One subsystem of AGORA2 Moraxella catarrhalis 12P80B1, a genome-scale metabolic model of Moraxella catarrhalis 12P80B1, version 2.01: 9 reactions and 6 genes.
Reactions are grouped by the subsystem they have in other AGORA2 strains.

1. Deoxyribokinase, EC 2.7.1.15
   ATP + 2-deoxy-D-ribose -> 2-deoxy-D-ribose 5-phosphate(2-) + ADP + H+  (cytoplasm)
   Genes: E9O_03359
   Rhea 30874; KEGG R02750; MetaNetX MNXR97781

2. Sedoheptulose 1,7-bisphosphate D-glyceraldehyde-3-phosphate-lyase, EC 4.1.2.13
   Sedoheptulose 1,7-bisphosphate <-> Dihydroxyacetone phosphate + D-Erythrose 4-phosphate  (cytoplasm)
   Genes: E9O_04901
   MetaNetX MNXR2186

3. Transaldolase, EC 2.2.1.2
   Glyceraldehyde 3-phosphate + Sedoheptulose 7-phosphate <-> D-Erythrose 4-phosphate + D-Fructose 6-phosphate  (cytoplasm)
   KEGG R01827; MetaNetX MNXR104715

4. Transketolase, EC 2.2.1.1
   D-Erythrose 4-phosphate + D-xylulose 5-phosphate(2-) <-> D-Fructose 6-phosphate + Glyceraldehyde 3-phosphate  (cytoplasm)
   Genes: 857577.3.1323_42.peg
   KEGG R01830; MetaNetX MNXR104869

5. Transketolase, EC 2.2.1.1
   alpha-D-Ribose 5-phosphate + D-xylulose 5-phosphate(2-) <-> Glyceraldehyde 3-phosphate + Sedoheptulose 7-phosphate  (cytoplasm)
   Genes: 857577.3.1323_42.peg
   MetaNetX MNXR104868

6. Ribokinase, EC 2.7.1.15
   ATP + D-ribose -> ADP + H+ + alpha-D-Ribose 5-phosphate  (cytoplasm)
   Genes: E9O_03359
   MetaNetX MNXR103431

7. Phosphoribosylpyrophosphate Synthetase, EC 2.7.6.1
   ATP + alpha-D-Ribose 5-phosphate <-> AMP + H+ + 5-Phospho-alpha-D-ribose 1-diphosphate  (cytoplasm)
   Genes: E9O_01376
   MetaNetX MNXR103215

8. Ribose-5-Phosphate Isomerase, EC 5.3.1.6
   alpha-D-Ribose 5-phosphate <-> D-ribulose 5-phosphate(2-)  (cytoplasm)
   Genes: E9O_05171
   MetaNetX MNXR104084

9. Ribulose 5-Phosphate 3-Epimerase, EC 5.1.3.1
   D-ribulose 5-phosphate(2-) <-> D-xylulose 5-phosphate(2-)  (cytoplasm)
   Genes: E9O_05136
   KEGG R01529; MetaNetX MNXR104083

Genes: E9O_03359, E9O_04901, E9O_01376, E9O_05136, E9O_05171, 857577.3.1323_42.peg

Subsystem: Pentose phosphate pathway